# Degradation of flavonoids - Agrobacterium tumefaciens Ach5
KEGG pathway atf00946
Organism: Agrobacterium tumefaciens Ach5 (Prokaryotes > Bacteria > Alphaproteobacteria > Agrobacterium)
Derived from the reference map by orthology, which does not show that the pathway is active here.
Class: Metabolism > Biosynthesis of other secondary metabolites

Reactions:
* Daidzin => Daidzein. Daidzin + H2O <=> Daidzein + beta-D-Glucose (R13051, EC 3.2.1.21). Catalysed by beta-glucosidase: bgl (Ach5_41810).
* Genistin => Genistein. Genistin + H2O <=> Genistein + beta-D-Glucose (R13052, EC 3.2.1.21). Catalysed by beta-glucosidase: bgl.
* Isoquercitrin => Quercetin. Isoquercitrin + H2O <=> Quercetin + beta-D-Glucose (R13065, EC 3.2.1.21). Catalysed by beta-glucosidase: bgl.
* Naringenin 7-O-beta-D-glucoside => Naringenin. Naringenin 7-O-beta-D-glucoside + H2O <=> Naringenin + beta-D-Glucose (R13081, EC 3.2.1.21). Catalysed by beta-glucosidase: bgl.
